Benzoate degradation in Limosilactobacillus reuteri
Subsystem of Lactobacillus reuteri strain KLR2003 (Tjmoutinho/Lactobacillus), a genome-scale metabolic model of Limosilactobacillus reuteri. It holds 4 reactions and 3 genes.
The model file names no subsystems; reactions are grouped by the subsystem or pathway that their identifiers have in BiGG, VMH, KEGG or MetaCyc, so a group may be only a fragment of its pathway.

1. (S)-3-Hydroxybutanoyl-CoA:NADP+ oxidoreductase (rxn01452_c), EC 1.1.1.157
   NADP + (S)-3-Hydroxybutyryl-CoA ⇌ NADPH + H+ + Acetoacetyl-CoA  (cytosol)
   Genes: 1598_._297_._peg_._1359 or 1598_._297_._peg_._1359

2. rxn11610 (rxn11610_c), EC 3.7.1.-
   H2O + 4-Carboxy-2-hydroxymuconate semialdehyde ⇌ Formate + H+ + 4-Methylene-2-oxoglutarate  (cytosol)
   Genes: 1598_._297_._peg_._463

3. 4-Carboxymuconolactone carboxy-lyase (rxn02483_c), EC 4.1.1.44
   H+ + 4-Carboxymuconolactone → CO2 + 3-oxoadipate-enol-lactone  (cytosol)
   Genes: 1598_._297_._peg_._1274

4. rxn03873 (rxn03873_c), EC 3.7.1.-, 3.7.1.21
   2 H2O + 6-Ketoxycyclohex-1-ene-1-carboxyl-CoA ⇌ H+ + 3-Hydroxypimelyl-CoA  (cytosol)
   Genes: 1598_._297_._peg_._463